L-histidine biosynthesis in an organism or community that the file does not name
Subsystem of GCA_003086385 (mjrimon/Sulfolobus-panGEM), a genome-scale metabolic model of an organism or community that the file does not name. It holds 5 reactions and 4 genes.
The model file names no subsystems; reactions are grouped by the subsystem or pathway that their identifiers have in BiGG, VMH, KEGG or MetaCyc, so a group may be only a fragment of its pathway.

- H2O + 2 NAD + L-Histidinol => 3 H+ + 2 NADH + L-Histidine in the cytosol. L-Histidinol:NAD+ oxidoreductase (EC 1.1.1.23), encoded by gp_WP_011278394_1. KEGG R01158; MetaNetX MNXR100587.
- NAD + L-Histidinol <=> H+ + NADH + L-Histidinal in the cytosol. L-Histidinol:NAD+ oxidoreductase (EC 1.1.1.23), encoded by gp_WP_011278394_1. KEGG R03012; MetaNetX MNXR107887.
- H2O + NAD + L-Histidinal => 2 H+ + NADH + L-Histidine in the cytosol. L-Histidinal:NAD+ oxidoreductase (EC 1.1.1.23), encoded by gp_WP_011278394_1. KEGG R01163; MetaNetX MNXR106847.
- H2O + Phosphoribosyl-AMP <=> phosphoribosylformiminoaicar-phosphate in the cytosol. 1-(5-phospho-D-ribosyl)-AMP 1,6-hydrolase (EC 3.5.4.19), encoded by gp_WP_015385638_1. KEGG R04037; MetaNetX MNXR103154.
- 2 H+ + L-Glutamate + D-erythro-imidazol-glycerol-phosphate + AICAR <=> L-Glutamine + phosphoribulosylformimino-AICAR-phosphate in the cytosol. Imidazole-glycerol-3-phosphate synthase (EC 4.3.2.10), encoded by gp_WP_011278393_1 and gp_WP_011278396_1. KEGG R04558; MetaNetX MNXR100811.